TparvaMuguga (maureencarey/paradigm): Purine and Pyrimidine Biosynthesis
Organism: an organism or community that the file does not name
18 reactions and 15 genes.
The model file names no subsystems; reactions are grouped by the subsystem or pathway that their identifiers have in BiGG, VMH, KEGG or MetaCyc, so a group may be only a fragment of its pathway.

- 3 5 Cyclic CMP + H2O -> CMP + H+ in the cytosol. 3  5  cyclic nucleotide phosphodiesterase, encoded by TP01_1200-t26_1-p1.
- L-Aspartate + Carbamoyl phosphate -> N-Carbamoyl-L-aspartate + H+ + Phosphate in the cytosol. Aspartate carbamoyltransferase (EC 2.1.3.2), encoded by TP01_0476-t26_1-p1 or TP03_0048-t26_1-p1.
- ATP + L-Glutamine + H2O + UTP -> ADP + CTP + L-Glutamate + 2 H+ + Phosphate in the cytosol. CTP synthase (glutamine) (EC 6.3.4.2), encoded by TP02_0838-t26_1-p1.
- (S)-Dihydroorotate + Ubiquinone-8 -> Orotate + Ubiquinol-8 in the cytosol. Dihydoorotic acid dehydrogenase (quinone8), encoded by TP02_0171-t26_1-p1.
- 3 5 Cyclic IMP + H2O -> H+ + IMP in the cytosol. 3  5  cyclic nucleotide phosphodiesterase, encoded by TP01_1200-t26_1-p1.
- H2O + IMP + NAD+ -> H+ + NADH + Xanthosine 5'-phosphate in the cytosol. IMP dehydrogenase (EC 1.1.1.205), encoded by TP03_0220-t26_1-p1.
- ATP + Ammonium + Xanthosine 5'-phosphate -> AMP + GMP + 2 H+ + Diphosphate in the cytosol. GMP synthase (EC 6.3.5.2), encoded by TP01_0862-t26_1-p1.
- GMP + 2 H+ + NADPH -> IMP + NADP+ + Ammonium in the cytosol. GMP reductase (EC 1.7.1.7), encoded by TP01_0363-t26_1-p1.
- L-Aspartate + GTP + IMP -> N6-(1,2-Dicarboxyethyl)-AMP + GDP + 2 H+ + Phosphate in the cytosol. Adenylosuccinate synthase (EC 6.3.4.4), encoded by TP04_0033-t26_1-p1.
- N6-(1,2-Dicarboxyethyl)-AMP -> AMP + Fumarate in the cytosol. Adenylsuccinate lyase (EC 4.3.2.2), encoded by TP03_0773-t26_1-p1.
- DATP + GMP -> DADP + GDP in the cytosol. Guanylate kinase  GMPdATP (EC 2.7.4.8), encoded by TP02_0576-t26_1-p1.
- ATP + L-Glutamine + H2O + Xanthosine 5'-phosphate -> AMP + L-Glutamate + GMP + 2 H+ + Diphosphate in the cytosol. GMP synthase (EC 6.3.5.2), encoded by TP01_0862-t26_1-p1.
- (S)-2-[5-Amino-1-(5-phospho-D-ribosyl)imidazole-4-carboxamido]succinate -> 5-Amino-1-(5-Phospho-D-ribosyl)imidazole-4-carboxamide + Fumarate in the cytosol. Adenylosuccinate lyase (EC 4.3.2.2), encoded by TP03_0773-t26_1-p1.
- (S)-Dihydroorotate + Menaquinone 8 -> Menaquinol 8 + Orotate in the cytosol. Dihydroorotic acid (menaquinone-8), encoded by TP02_0171-t26_1-p1.
- (S)-Dihydroorotate + H2O -> N-Carbamoyl-L-aspartate + H+ in the cytosol. Dihydroorotase (EC 3.5.2.3), encoded by TP03_0048-t26_1-p1 or TP04_0882-t26_1-p1.
- Orotidine 5'-phosphate + Diphosphate -> Orotate + 5-Phospho-alpha-D-ribose 1-diphosphate in the cytosol. Orotate phosphoribosyltransferase (EC 2.4.2.10), encoded by TP01_0073-t26_1-p1.
- 3 5 Cyclic dAMP + H2O -> DAMP + H+ in the cytosol. 3  5  cyclic nucleotide phosphodiesterase (EC 3.1.4.17), encoded by TP01_1200-t26_1-p1.
- Alpha-D-Ribose 5-phosphate + Uracil -> H2O + Pseudouridine 5 phosphate C9H11N2O9P in the cytosol. YUMP synthetase, encoded by TP01_1102-t26_1-p1 or TP02_0508-t26_1-p1.